Pathway: Metabolic pathways - Prochlorococcus marinus MIT 9312 (part 2 of 6)
KEGG pathway pmi01100
Organism: Prochlorococcus marinus MIT 9312 (Prokaryotes > Bacteria > Cyanobacteriota > Prochlorococcus)
The steps and any description are KEGG's general ones. This genome's genes are matched to them by orthology.

[Lysine biosynthesis, DAP aminotransferase pathway, aspartate => lysine (module M00527, complete in this genome)]
1) L-Aspartate <=> 4-Phospho-L-aspartate. ATP + L-Aspartate <=> ADP + 4-Phospho-L-aspartate (R00480, EC 2.7.2.4). Catalysed by aspartate kinase: PMT9312_1740.
2) 4-Phospho-L-aspartate <=> L-Aspartate 4-semialdehyde. L-Aspartate 4-semialdehyde + Orthophosphate + NADP+ <=> 4-Phospho-L-aspartate + NADPH + H+ (R02291, EC 1.2.1.11). Catalysed by aspartate-semialdehyde dehydrogenase: PMT9312_1746.
3) L-Aspartate 4-semialdehyde <=> (2S,4S)-4-Hydroxy-2,3,4,5-tetrahydrodipicolinate. L-Aspartate 4-semialdehyde + Pyruvate <=> (2S,4S)-4-Hydroxy-2,3,4,5-tetrahydrodipicolinate + H2O (R10147, EC 4.3.3.7). Catalysed by 4-hydroxy-tetrahydrodipicolinate synthase: PMT9312_1745.
4) (2S,4S)-4-Hydroxy-2,3,4,5-tetrahydrodipicolinate <=> 2,3,4,5-Tetrahydrodipicolinate. 2,3,4,5-Tetrahydrodipicolinate + NAD+ + H2O <=> (2S,4S)-4-Hydroxy-2,3,4,5-tetrahydrodipicolinate + NADH + H+ (R04198, EC 1.17.1.8). Catalysed by 4-hydroxy-tetrahydrodipicolinate reductase: PMT9312_0968. Alternatively: 2,3,4,5-Tetrahydrodipicolinate + NADP+ + H2O <=> (2S,4S)-4-Hydroxy-2,3,4,5-tetrahydrodipicolinate + NADPH + H+ (R04199, EC 1.17.1.8). Catalysed by 4-hydroxy-tetrahydrodipicolinate reductase: PMT9312_0968.
5) 2,3,4,5-Tetrahydrodipicolinate <=> LL-2,6-Diaminoheptanedioate. LL-2,6-Diaminoheptanedioate + 2-Oxoglutarate <=> 2,3,4,5-Tetrahydrodipicolinate + L-Glutamate + H2O (R07613, EC 2.6.1.83). Catalysed by LL-diaminopimelate aminotransferase: PMT9312_1592.
6) LL-2,6-Diaminoheptanedioate <=> meso-2,6-Diaminoheptanedioate (R02735, EC 5.1.1.7). Catalysed by diaminopimelate epimerase: PMT9312_0912.
7) meso-2,6-Diaminoheptanedioate <=> L-Lysine. meso-2,6-Diaminoheptanedioate <=> L-Lysine + CO2 (R00451, EC 4.1.1.20). Catalysed by diaminopimelate decarboxylase: PMT9312_1101.

[PreQ1 biosynthesis, GTP => 7-Aminomethyl-7-deazaguanine (module M00988, complete in this genome)]
1) GTP <=> Formamidopyrimidine nucleoside triphosphate. GTP + H2O <=> Formamidopyrimidine nucleoside triphosphate (R00428, EC 3.5.4.16). Catalysed by GTP cyclohydrolase IA: PMT9312_0536.
2) Formamidopyrimidine nucleoside triphosphate <=> 2,5-Diaminopyrimidine nucleoside triphosphate. Formamidopyrimidine nucleoside triphosphate + H2O <=> 2,5-Diaminopyrimidine nucleoside triphosphate + Formate (R05046, EC 3.5.4.16). Catalysed by GTP cyclohydrolase IA: PMT9312_0536.
3) 2,5-Diaminopyrimidine nucleoside triphosphate <=> 2,5-Diamino-6-(5'-triphosphoryl-3',4'-trihydroxy-2'-oxopentyl)-amino-4-oxopyrimidine (R05048, EC 3.5.4.16). Catalysed by GTP cyclohydrolase IA: PMT9312_0536.
4) 2,5-Diamino-6-(5'-triphosphoryl-3',4'-trihydroxy-2'-oxopentyl)-amino-4-oxopyrimidine <=> 7,8-Dihydroneopterin 3'-triphosphate. 7,8-Dihydroneopterin 3'-triphosphate + H2O <=> 2,5-Diamino-6-(5'-triphosphoryl-3',4'-trihydroxy-2'-oxopentyl)-amino-4-oxopyrimidine (R04639, EC 3.5.4.16). Catalysed by GTP cyclohydrolase IA: PMT9312_0536.
5) 7,8-Dihydroneopterin 3'-triphosphate <=> 6-Carboxy-5,6,7,8-tetrahydropterin. 7,8-Dihydroneopterin 3'-triphosphate + H2O <=> 6-Carboxy-5,6,7,8-tetrahydropterin + Acetaldehyde + Triphosphate (R09959, EC 4.1.2.50). Catalysed by 6-pyruvoyltetrahydropterin/6-carboxytetrahydropterin synthase: PMT9312_0110, PMT9312_0579.
6) 6-Carboxy-5,6,7,8-tetrahydropterin <=> 7-Carboxy-7-carbaguanine. 6-Carboxy-5,6,7,8-tetrahydropterin <=> 7-Carboxy-7-carbaguanine + Ammonia (R10002, EC 4.3.99.3). Catalysed by 7-carboxy-7-deazaguanine synthase: PMT9312_1783.
7) 7-Carboxy-7-carbaguanine <=> 7-Cyano-7-carbaguanine. 2 ATP + Ammonia + 7-Carboxy-7-carbaguanine <=> 2 AMP + 2 Diphosphate + 7-Cyano-7-carbaguanine (R09978, EC 6.3.4.20). Catalysed by 7-cyano-7-deazaguanine synthase: PMT9312_1784.
8) 7-Cyano-7-carbaguanine <=> 7-Aminomethyl-7-carbaguanine. 7-Aminomethyl-7-carbaguanine + 2 NADP+ <=> 7-Cyano-7-carbaguanine + 2 NADPH + 2 H+ (R07605, EC 1.7.1.13). Catalysed by 7-cyano-7-deazaguanine reductase: PMT9312_1554.

[Citrate cycle, first carbon oxidation, oxaloacetate => 2-oxoglutarate (module M00010, complete in this genome)]
1) Oxaloacetate + Acetyl-CoA <=> Citrate. Citrate + CoA <=> Acetyl-CoA + H2O + Oxaloacetate (R00351, EC 2.3.3.5). Catalysed by 2-methylcitrate synthase: PMT9312_0163.
2) Citrate <=> Isocitrate. Citrate <=> cis-Aconitate + H2O (R01325, EC 4.2.1.3). Catalysed by aconitate hydratase 2 / 2-methylisocitrate dehydratase: PMT9312_1793. Then: Isocitrate <=> cis-Aconitate + H2O (R01900, EC 4.2.1.3). Catalysed by aconitate hydratase 2 / 2-methylisocitrate dehydratase: PMT9312_1793. Alternatively: Citrate <=> Isocitrate (R01324, EC 4.2.1.3). Catalysed by aconitate hydratase 2 / 2-methylisocitrate dehydratase: PMT9312_1793.
3) Isocitrate <=> 2-Oxoglutarate. Isocitrate + NADP+ <=> Oxalosuccinate + NADPH + H+ (R01899, EC 1.1.1.42). Catalysed by isocitrate dehydrogenase: PMT9312_1688. Then: Oxalosuccinate <=> 2-Oxoglutarate + CO2 (R00268, EC 1.1.1.42). Catalysed by isocitrate dehydrogenase: PMT9312_1688. Alternatively: Isocitrate + NADP+ <=> 2-Oxoglutarate + CO2 + NADPH + H+ (R00267, EC 1.1.1.42). Catalysed by isocitrate dehydrogenase: PMT9312_1688.

[Glycolysis, core module involving three-carbon compounds (module M00002, complete in this genome)]
1) Glycerone phosphate <=> D-Glyceraldehyde 3-phosphate. Reaction R01015 (PMT9312_0971), as in step 4 of module M00165.
2) D-Glyceraldehyde 3-phosphate <=> 3-Phospho-D-glyceroyl phosphate. Reaction R01061 (PMT9312_0023), as in step 3 of module M00165. Alternatively: Reaction R01063 (PMT9312_0023), as in step 3 of module M00165.
3) 3-Phospho-D-glyceroyl phosphate <=> 3-Phospho-D-glycerate. Reaction R01512 (PMT9312_0197), as in step 2 of module M00165.
4) 3-Phospho-D-glycerate <=> 2-Phospho-D-glycerate. 2-Phospho-D-glycerate <=> 3-Phospho-D-glycerate (R01518, EC 5.4.2.12). Catalysed by 2,3-bisphosphoglycerate-independent phosphoglycerate mutase: PMT9312_1527.
5) 2-Phospho-D-glycerate <=> Phosphoenolpyruvate. 2-Phospho-D-glycerate <=> Phosphoenolpyruvate + H2O (R00658, EC 4.2.1.11). Catalysed by enolase 1/2/3: PMT9312_0210.
6) Phosphoenolpyruvate <=> Pyruvate. ATP + Pyruvate <=> ADP + Phosphoenolpyruvate (R00200, EC 2.7.1.40). Catalysed by pyruvate kinase: PMT9312_0888.

[UDP-MurNAc biosynthesis, Fru-6P => UDP-MurNAc (module M00995, complete in this genome)]
1) D-Fructose 6-phosphate <=> D-Glucosamine 6-phosphate. L-Glutamine + D-Fructose 6-phosphate <=> L-Glutamate + D-Glucosamine 6-phosphate (R00768, EC 2.6.1.16). Catalysed by glutamine---fructose-6-phosphate transaminase (isomerizing): PMT9312_1699.
2) D-Glucosamine 6-phosphate <=> alpha-D-Glucosamine 1-phosphate. alpha-D-Glucosamine 1-phosphate <=> D-Glucosamine 6-phosphate (R02060, EC 5.4.2.10). Catalysed by phosphoglucosamine mutase: PMT9312_0243.
3) alpha-D-Glucosamine 1-phosphate <=> N-Acetyl-alpha-D-glucosamine 1-phosphate. Acetyl-CoA + alpha-D-Glucosamine 1-phosphate <=> CoA + N-Acetyl-alpha-D-glucosamine 1-phosphate (R05332, EC 2.3.1.157). Catalysed by bifunctional UDP-N-acetylglucosamine pyrophosphorylase / glucosamine-1-phosphate N-acetyltransferase: PMT9312_0611.
4) N-Acetyl-alpha-D-glucosamine 1-phosphate <=> UDP-N-acetyl-alpha-D-glucosamine. UTP + N-Acetyl-alpha-D-glucosamine 1-phosphate <=> Diphosphate + UDP-N-acetyl-alpha-D-glucosamine (R00416, EC 2.7.7.23). Catalysed by bifunctional UDP-N-acetylglucosamine pyrophosphorylase / glucosamine-1-phosphate N-acetyltransferase: PMT9312_0611.
5) UDP-N-acetyl-alpha-D-glucosamine <=> UDP-N-acetyl-3-(1-carboxyvinyl)-D-glucosamine. Phosphoenolpyruvate + UDP-N-acetyl-alpha-D-glucosamine <=> UDP-N-acetyl-3-(1-carboxyvinyl)-D-glucosamine + Orthophosphate (R00660, EC 2.5.1.7). Catalysed by UDP-N-acetylglucosamine 1-carboxyvinyltransferase: PMT9312_1396.
6) UDP-N-acetyl-3-(1-carboxyvinyl)-D-glucosamine <=> UDP-N-acetylmuramate. UDP-N-acetylmuramate + NAD+ <=> UDP-N-acetyl-3-(1-carboxyvinyl)-D-glucosamine + NADH + H+ (R03191, EC 1.3.1.98). Catalysed by UDP-N-acetylmuramate dehydrogenase: PMT9312_0021. Alternatively: UDP-N-acetylmuramate + NADP+ <=> UDP-N-acetyl-3-(1-carboxyvinyl)-D-glucosamine + NADPH + H+ (R03192, EC 1.3.1.98). Catalysed by UDP-N-acetylmuramate dehydrogenase: PMT9312_0021.

[Threonine biosynthesis, aspartate => homoserine => threonine (module M00018, complete in this genome)]
1) L-Aspartate <=> 4-Phospho-L-aspartate. Reaction R00480 (PMT9312_1740), as in step 1 of module M00527.
2) 4-Phospho-L-aspartate <=> L-Aspartate 4-semialdehyde. Reaction R02291 (PMT9312_1746), as in step 2 of module M00527.
3) L-Aspartate 4-semialdehyde <=> L-Homoserine. L-Homoserine + NAD+ <=> L-Aspartate 4-semialdehyde + NADH + H+ (R01773, EC 1.1.1.3). Catalysed by homoserine dehydrogenase: PMT9312_1062. Alternatively: L-Homoserine + NADP+ <=> L-Aspartate 4-semialdehyde + NADPH + H+ (R01775, EC 1.1.1.3). Catalysed by homoserine dehydrogenase: PMT9312_1062.
4) L-Homoserine <=> O-Phospho-L-homoserine. ATP + L-Homoserine <=> ADP + O-Phospho-L-homoserine (R01771, EC 2.7.1.39). Catalysed by homoserine kinase: PMT9312_0595.
5) O-Phospho-L-homoserine <=> L-Threonine. O-Phospho-L-homoserine + H2O <=> L-Threonine + Orthophosphate (R01466, EC 4.2.3.1). Catalysed by threonine synthase: PMT9312_1808.

[Ornithine biosynthesis, glutamate => ornithine (module M00028, complete in this genome)]
1) L-Glutamate <=> N-Acetyl-L-glutamate. Acetyl-CoA + L-Glutamate <=> CoA + N-Acetyl-L-glutamate (R00259, EC 2.3.1.1). Catalysed by glutamate N-acetyltransferase / amino-acid N-acetyltransferase: PMT9312_0051.
2) N-Acetyl-L-glutamate <=> N-Acetyl-L-glutamate 5-phosphate. ATP + N-Acetyl-L-glutamate <=> ADP + N-Acetyl-L-glutamate 5-phosphate (R02649, EC 2.7.2.8). Catalysed by acetylglutamate kinase: PMT9312_0500.
3) N-Acetyl-L-glutamate 5-phosphate <=> N-Acetyl-L-glutamate 5-semialdehyde. N-Acetyl-L-glutamate 5-semialdehyde + Orthophosphate + NADP+ <=> N-Acetyl-L-glutamate 5-phosphate + NADPH + H+ (R03443, EC 1.2.1.38). Catalysed by N-acetyl-gamma-glutamyl-phosphate reductase: PMT9312_0908.
4) N-Acetyl-L-glutamate 5-semialdehyde <=> N-Acetylornithine. N-Acetylornithine + 2-Oxoglutarate <=> N-Acetyl-L-glutamate 5-semialdehyde + L-Glutamate (R02283, EC 2.6.1.11). Catalysed by acetylornithine/N-succinyldiaminopimelate aminotransferase: PMT9312_1397.
5) N-Acetylornithine <=> L-Ornithine. N-Acetylornithine + L-Glutamate <=> L-Ornithine + N-Acetyl-L-glutamate (R02282, EC 2.3.1.35). Catalysed by glutamate N-acetyltransferase / amino-acid N-acetyltransferase: PMT9312_0051.

[Guanine ribonucleotide biosynthesis, IMP => GDP,GTP (module M00050, complete in this genome)]
1) IMP <=> Xanthosine 5'-phosphate. IMP + NAD+ + H2O <=> Xanthosine 5'-phosphate + NADH + H+ (R01130, EC 1.1.1.205). Catalysed by IMP dehydrogenase: PMT9312_1073.
2) Xanthosine 5'-phosphate <=> GMP. ATP + Xanthosine 5'-phosphate + Ammonia <=> AMP + Diphosphate + GMP (R01230, EC 6.3.5.2). Catalysed by GMP synthase (glutamine-hydrolysing): PMT9312_0037. Alternatively: ATP + Xanthosine 5'-phosphate + L-Glutamine + H2O <=> AMP + Diphosphate + GMP + L-Glutamate (R01231, EC 6.3.5.2). Catalysed by GMP synthase (glutamine-hydrolysing): PMT9312_0037.
3) GMP <=> GDP. ATP + GMP <=> ADP + GDP (R00332, EC 2.7.4.8). Catalysed by guanylate kinase: PMT9312_0467.
4) GDP <=> GTP. ATP + GDP <=> ADP + GTP (R00330, EC 2.7.4.6). Catalysed by nucleoside-diphosphate kinase: PMT9312_0047.

[Pyrimidine ribonucleotide biosynthesis, UMP => UDP/UTP,CDP/CTP (module M00052, complete in this genome)]
1) UMP <=> UDP. ATP + UMP <=> ADP + UDP (R00158, EC 2.7.4.22). Catalysed by uridylate kinase: PMT9312_0522.
2) UDP <=> UTP. ATP + UDP <=> ADP + UTP (R00156, EC 2.7.4.6). Catalysed by nucleoside-diphosphate kinase: PMT9312_0047.
3) UTP <=> CTP. ATP + UTP + Ammonia <=> ADP + Orthophosphate + CTP (R00571, EC 6.3.4.2). Catalysed by CTP synthase: PMT9312_1782. Alternatively: ATP + UTP + L-Glutamine + H2O <=> ADP + Orthophosphate + CTP + L-Glutamate (R00573, EC 6.3.4.2). Catalysed by CTP synthase: PMT9312_1782.
4) CTP <=> CDP. ATP + CDP <=> ADP + CTP (R00570, EC 2.7.4.6). Catalysed by nucleoside-diphosphate kinase: PMT9312_0047.

[NAD biosynthesis, aspartate => quinolinate => NAD (module M00115, complete in this genome)]
1) L-Aspartate <=> Iminoaspartate. L-Aspartate + Oxygen <=> Iminoaspartate + Hydrogen peroxide (R00481, EC 1.4.3.16). Catalysed by L-aspartate oxidase: PMT9312_0104.
2) Iminoaspartate <=> Quinolinate. Quinolinate + 2 H2O + Orthophosphate <=> Iminoaspartate + Glycerone phosphate (R04292, EC 2.5.1.72). Catalysed by quinolinate synthase: PMT9312_0678.
3) Quinolinate <=> Nicotinate D-ribonucleotide. Nicotinate D-ribonucleotide + Diphosphate + CO2 <=> Quinolinate + 5-Phospho-alpha-D-ribose 1-diphosphate (R03348, EC 2.4.2.19). Catalysed by nicotinate-nucleotide pyrophosphorylase (carboxylating): PMT9312_0190.
4) Nicotinate D-ribonucleotide <=> Deamino-NAD+. ATP + Nicotinate D-ribonucleotide <=> Diphosphate + Deamino-NAD+ (R03005, EC 2.7.7.18). Catalysed by nicotinate-nucleotide adenylyltransferase: PMT9312_1538.
5) Deamino-NAD+ <=> NAD+. ATP + Deamino-NAD+ + L-Glutamine + H2O <=> AMP + Diphosphate + NAD+ + L-Glutamate (R00257, EC 6.3.5.1). Catalysed by NAD+ synthase (glutamine-hydrolysing): PMT9312_1539.

[Coenzyme A biosynthesis, pantothenate => CoA (module M00120, complete in this genome)]
1) Pantothenate <=> D-4'-Phosphopantothenate. ATP + Pantothenate <=> ADP + D-4'-Phosphopantothenate (R03018, EC 2.7.1.33). Catalysed by type III pantothenate kinase: PMT9312_0083.
2) D-4'-Phosphopantothenate <=> (R)-4'-Phosphopantothenoyl-L-cysteine. CTP + D-4'-Phosphopantothenate + L-Cysteine <=> CMP + Diphosphate + (R)-4'-Phosphopantothenoyl-L-cysteine (R04231, EC 6.3.2.5). Catalysed by phosphopantothenoylcysteine decarboxylase / phosphopantothenate---cysteine ligase: PMT9312_0231.
3) (R)-4'-Phosphopantothenoyl-L-cysteine <=> Pantetheine 4'-phosphate. (R)-4'-Phosphopantothenoyl-L-cysteine <=> Pantetheine 4'-phosphate + CO2 (R03269, EC 4.1.1.36). Catalysed by phosphopantothenoylcysteine decarboxylase / phosphopantothenate---cysteine ligase: PMT9312_0231.
4) Pantetheine 4'-phosphate <=> Dephospho-CoA. ATP + Pantetheine 4'-phosphate <=> Diphosphate + Dephospho-CoA (R03035, EC 2.7.7.3). Catalysed by pantetheine-phosphate adenylyltransferase: PMT9312_0916.
5) Dephospho-CoA <=> CoA. ATP + Dephospho-CoA <=> ADP + CoA (R00130, EC 2.7.1.24). Catalysed by dephospho-CoA kinase: PMT9312_0050.

[Biotin biosynthesis, pimeloyl-ACP/CoA => biotin (module M00123, complete in this genome)]
1) Pimeloyl-[acyl-carrier protein] <=> 8-Amino-7-oxononanoate. Pimeloyl-[acyl-carrier protein] + L-Alanine <=> 8-Amino-7-oxononanoate + Acyl-carrier protein + CO2 (R10124, EC 2.3.1.47). Catalysed by 8-amino-7-oxononanoate synthase: PMT9312_1561.
2) New starting compound: Pimeloyl-CoA <=> 8-Amino-7-oxononanoate. Pimeloyl-CoA + L-Alanine <=> 8-Amino-7-oxononanoate + CoA + CO2 (R03210, EC 2.3.1.47). Catalysed by 8-amino-7-oxononanoate synthase: PMT9312_1561.
3) 8-Amino-7-oxononanoate <=> 7,8-Diaminononanoate. S-Adenosyl-L-methionine + 8-Amino-7-oxononanoate <=> S-Adenosyl-4-methylthio-2-oxobutanoate + 7,8-Diaminononanoate (R03231, EC 2.6.1.62). Catalysed by adenosylmethionine---8-amino-7-oxononanoate aminotransferase: PMT9312_1565.
4) 7,8-Diaminononanoate <=> Dethiobiotin. ATP + 7,8-Diaminononanoate + CO2 <=> ADP + Orthophosphate + Dethiobiotin (R03182, EC 6.3.3.3). Catalysed by dethiobiotin synthetase: PMT9312_1564.
5) Dethiobiotin <=> Biotin. Dethiobiotin + Sulfur donor + 2 S-Adenosyl-L-methionine + 2 e- + 2 H+ <=> Biotin + 2 L-Methionine + 2 5'-Deoxyadenosine (R01078, EC 2.8.1.6). Catalysed by biotin synthase: PMT9312_1104.

[Adenine ribonucleotide biosynthesis, IMP => ADP,ATP (module M00049, complete in this genome)]
1) IMP <=> N6-(1,2-Dicarboxyethyl)-AMP. GTP + IMP + L-Aspartate <=> GDP + Orthophosphate + N6-(1,2-Dicarboxyethyl)-AMP (R01135, EC 6.3.4.4). Catalysed by adenylosuccinate synthase: PMT9312_0507.
2) N6-(1,2-Dicarboxyethyl)-AMP <=> AMP. N6-(1,2-Dicarboxyethyl)-AMP <=> Fumarate + AMP (R01083, EC 4.3.2.2). Catalysed by adenylosuccinate lyase: PMT9312_1558.
3) AMP <=> ADP. ATP + AMP <=> 2 ADP (R00127, EC 2.7.4.3). Catalysed by adenylate kinase: PMT9312_1631.
4) ADP <=> ATP. ATP + NDP <=> ADP + Nucleoside triphosphate (R00331, EC 2.7.4.6). Catalysed by nucleoside-diphosphate kinase: PMT9312_0047.

[Polyamine biosynthesis, arginine => agmatine => putrescine => spermidine (module M00133, complete in this genome)]
1) L-Arginine <=> Agmatine. L-Arginine <=> Agmatine + CO2 (R00566, EC 4.1.1.19). Catalysed by arginine decarboxylase: PMT9312_0046.
2) Agmatine <=> Putrescine. Agmatine + H2O <=> Putrescine + Urea (R01157, EC 3.5.3.11). Catalysed by agmatinase: PMT9312_1779.
3) New starting compound: S-Adenosyl-L-methionine <=> S-Adenosylmethioninamine. S-Adenosyl-L-methionine + H+ <=> S-Adenosylmethioninamine + CO2 (R00178, EC 4.1.1.50). Catalysed by S-adenosylmethionine decarboxylase: PMT9312_1664.
4) S-Adenosylmethioninamine + Putrescine <=> Spermidine. S-Adenosylmethioninamine + Putrescine <=> 5'-Methylthioadenosine + Spermidine (R01920, EC 2.5.1.16). Catalysed by spermidine synthase: PMT9312_1778.

[Assimilatory sulfate reduction, sulfate => H2S (module M00176, complete in this genome)]
1) Sulfate <=> Adenylyl sulfate. ATP + Sulfate <=> Diphosphate + Adenylyl sulfate (R00529, EC 2.7.7.4). Catalysed by sulfate adenylyltransferase: PMT9312_0229.
2) Adenylyl sulfate <=> 3'-Phosphoadenylyl sulfate. ATP + Adenylyl sulfate <=> ADP + 3'-Phosphoadenylyl sulfate (R00509, EC 2.7.1.25). Catalysed by adenylylsulfate kinase: PMT9312_0168.
3) 3'-Phosphoadenylyl sulfate <=> Sulfite. Thioredoxin + 3'-Phosphoadenylyl sulfate <=> Thioredoxin disulfide + Sulfite + Adenosine 3',5'-bisphosphate (R02021, EC 1.8.4.8). Catalysed by phosphoadenosine phosphosulfate reductase: PMT9312_0084.
4) Sulfite <=> Hydrogen sulfide. Hydrogen sulfide + 6 Oxidized ferredoxin + 3 H2O <=> Sulfite + 6 Reduced ferredoxin + 6 H+ (R00859, EC 1.8.7.1). Catalysed by sulfite reductase (ferredoxin): PMT9312_0766.

[Glycine cleavage system (module M00621, complete in this genome)]
1) Glycine + Lipoylprotein <=> [Protein]-S8-aminomethyldihydrolipoyllysine + CO2 (R03425, EC 1.4.4.2). Catalysed by glycine cleavage system P protein (glycine dehydrogenase): PMT9312_1760.
2) [Protein]-S8-aminomethyldihydrolipoyllysine + Tetrahydrofolate <=> Dihydrolipoylprotein + 5,10-Methylenetetrahydrofolate + Ammonia (R04125, EC 2.1.2.10). Catalysed by glycine cleavage system T protein (aminomethyltransferase): PMT9312_1780.
3) Dihydrolipoylprotein <=> Lipoylprotein. Dihydrolipoylprotein + NAD+ <=> Lipoylprotein + NADH + H+ (R03815, EC 1.8.1.4). Catalysed by dihydrolipoyl dehydrogenase: PMT9312_1394.
4) From the substrate of step 2: Glycine + Tetrahydrofolate <=> Ammonia + 5,10-Methylenetetrahydrofolate. Glycine + Tetrahydrofolate + NAD+ <=> 5,10-Methylenetetrahydrofolate + Ammonia + CO2 + NADH + H+ (R01221, EC 1.4.1.27). Catalysed by glycine cleavage system P protein (glycine dehydrogenase): PMT9312_1760; dihydrolipoyl dehydrogenase: PMT9312_1394; glycine cleavage system T protein (aminomethyltransferase): PMT9312_1780; glycine cleavage system H protein: PMT9312_1761.

[Leucine biosynthesis, 2-oxoisovalerate => 2-oxoisocaproate (module M00432, complete in this genome)]
1) 3-Methyl-2-oxobutanoic acid + Acetyl-CoA <=> alpha-Isopropylmalate. alpha-Isopropylmalate + CoA <=> Acetyl-CoA + 3-Methyl-2-oxobutanoic acid + H2O (R01213, EC 2.3.3.13). Catalysed by 2-isopropylmalate synthase: PMT9312_1077.
2) alpha-Isopropylmalate => (2R,3S)-3-Isopropylmalate. alpha-Isopropylmalate <=> 2-Isopropylmaleate + H2O (R03968, EC 4.2.1.33). Catalysed by 3-isopropylmalate/(R)-2-methylmalate dehydratase large subunit: PMT9312_0258; 3-isopropylmalate/(R)-2-methylmalate dehydratase small subunit: PMT9312_0257. Then: (2R,3S)-3-Isopropylmalate <=> 2-Isopropylmaleate + H2O (R04001, EC 4.2.1.33). Catalysed by 3-isopropylmalate/(R)-2-methylmalate dehydratase large subunit: PMT9312_0258; 3-isopropylmalate/(R)-2-methylmalate dehydratase small subunit: PMT9312_0257.
3) (2R,3S)-3-Isopropylmalate <=> 4-Methyl-2-oxopentanoate. (2R,3S)-3-Isopropylmalate + NAD+ <=> (2S)-2-Isopropyl-3-oxosuccinate + NADH + H+ (R04426, EC 1.1.1.85). Catalysed by 3-isopropylmalate dehydrogenase: PMT9312_0794. Then: 4-Methyl-2-oxopentanoate + CO2 <=> (2S)-2-Isopropyl-3-oxosuccinate (R01652). Non-enzymatic.

[Fatty acid biosynthesis, initiation (module M00082, complete in this genome)]
1) Acetyl-CoA <=> Malonyl-CoA. ATP + Acetyl-CoA + HCO3- <=> ADP + Orthophosphate + Malonyl-CoA (R00742, EC 6.4.1.2). Catalysed by acetyl-CoA carboxylase, biotin carboxylase subunit: PMT9312_0062; acetyl-CoA carboxylase carboxyl transferase subunit alpha: PMT9312_0534; acetyl-CoA carboxylase carboxyl transferase subunit beta: PMT9312_0792; acetyl-CoA carboxylase biotin carboxyl carrier protein: PMT9312_0027.
2) Malonyl-CoA <=> Malonyl-[acyl-carrier protein]. Malonyl-CoA + Acyl-carrier protein <=> CoA + Malonyl-[acyl-carrier protein] (R01626, EC 2.3.1.39). Catalysed by [acyl-carrier-protein] S-malonyltransferase: PMT9312_0139.
3) From the substrate of step 1: Acetyl-CoA <=> Acetyl-[acyl-carrier protein]. Reaction R01624. No gene is listed for this step.
4) Acetyl-[acyl-carrier protein] + Malonyl-[acyl-carrier protein] <=> Acetoacetyl-[acp]. Reaction R04355 (PMT9312_1702), as in step 1 of module M00083.
  Alternative to steps 3-4: Acetyl-CoA + Malonyl-[acyl-carrier protein] <=> Acetoacetyl-[acp]. Acetyl-CoA + Malonyl-[acyl-carrier protein] <=> Acetoacetyl-[acp] + CoA + CO2 (R10707, EC 2.3.1.180). Catalysed by 3-oxoacyl-[acyl-carrier-protein] synthase III: PMT9312_0138.

[Glycogen biosynthesis, glucose-1P => glycogen/starch (module M00854, complete in this genome)]
1) D-Glucose 1-phosphate <=> UDP-glucose. UTP + D-Glucose 1-phosphate <=> Diphosphate + UDP-glucose (R00289, EC 2.7.7.9). Catalysed by UTP---glucose-1-phosphate uridylyltransferase: PMT9312_0154.
2) UDP-glucose <=> Amylose. Reaction R00292. No gene is listed for this step.
3) From the substrate of step 1: D-Glucose 1-phosphate <=> ADP-glucose. ATP + D-Glucose 1-phosphate <=> Diphosphate + ADP-glucose (R00948, EC 2.7.7.27). Catalysed by glucose-1-phosphate adenylyltransferase: PMT9312_0777.
4) ADP-glucose <=> Amylose. ADP-glucose + Amylose <=> ADP + Amylose (R02421, EC 2.4.1.21). Catalysed by starch synthase: PMT9312_0609.
5) Amylose <=> Starch (R02110, EC 2.4.1.18). Catalysed by 1,4-alpha-glucan branching enzyme: PMT9312_0584; 1,4-alpha-glucan branching enzyme: PMT9312_1076.

[Lipoic acid biosynthesis, plants and bacteria, octanoyl-ACP => dihydrolipoyl-E2/H (module M00881, complete in this genome)]
1) Octanoyl-[acp] <=> [Lipoyl-carrier protein E2]-N6-octanoyl-L-lysine. Octanoyl-[acp] + Lipoyl-carrier protein E2 <=> [Lipoyl-carrier protein E2]-N6-octanoyl-L-lysine + Acyl-carrier protein (R12427, EC 2.3.1.181). Catalysed by lipoyl(octanoyl) transferase: PMT9312_0397.
2) [Lipoyl-carrier protein E2]-N6-octanoyl-L-lysine <=> Enzyme N6-(dihydrolipoyl)lysine. [Lipoyl-carrier protein E2]-N6-octanoyl-L-lysine + [Fe-S] cluster scaffold protein carrying a [4Fe-4S]2+ cluster + 2 S-Adenosyl-L-methionine + 2 Reduced [2Fe-2S] ferredoxin + 8 H+ <=> Enzyme N6-(dihydrolipoyl)lysine + [Fe-S] cluster scaffold protein + 2 Hydrogen sulfide + 4 Fe2+ + 2 L-Methionine + 2 5'-Deoxyadenosine + 2 Oxidized [2Fe-2S] ferredoxin (R12423, EC 2.8.1.8). Catalysed by lipoyl synthase: PMT9312_1107, PMT9312_1606.
3) From the substrate of step 1: Octanoyl-[acp] <=> [Glycine cleavage system H]-N6-octanoyl-L-lysine. Octanoyl-[acp] + Glycine cleavage system H <=> [Glycine cleavage system H]-N6-octanoyl-L-lysine + Acyl-carrier protein (R12428, EC 2.3.1.181). Catalysed by lipoyl(octanoyl) transferase: PMT9312_0397.
4) [Glycine cleavage system H]-N6-octanoyl-L-lysine <=> Dihydrolipoylprotein. [Glycine cleavage system H]-N6-octanoyl-L-lysine + [Fe-S] cluster scaffold protein carrying a [4Fe-4S]2+ cluster + 2 S-Adenosyl-L-methionine + 2 Reduced [2Fe-2S] ferredoxin + 8 H+ <=> Dihydrolipoylprotein + [Fe-S] cluster scaffold protein + 2 Hydrogen sulfide + 4 Fe2+ + 2 L-Methionine + 2 5'-Deoxyadenosine + 2 Oxidized [2Fe-2S] ferredoxin (R12424, EC 2.8.1.8). Catalysed by lipoyl synthase: PMT9312_1107, PMT9312_1606.

[Zeaxanthin biosynthesis, lycopene => beta-carotene => zeaxanthin (module M01045, complete in this genome)]
1) Lycopene <=> gamma-Carotene (R05341, EC 5.5.1.19). Catalysed by lycopene beta-cyclase: PMT9312_0633, PMT9312_1075.
2) gamma-Carotene <=> beta-Carotene (R03824, EC 5.5.1.19). Catalysed by lycopene beta-cyclase: PMT9312_0633, PMT9312_1075.
3) beta-Carotene => beta-Cryptoxanthin. beta-Carotene + 2 Reduced ferredoxin + H+ + Oxygen <=> beta-Cryptoxanthin + 2 Oxidized ferredoxin + H2O (R07558, EC 1.14.13.-). Catalysed by beta-carotene hydroxylase: PMT9312_0238.
4) beta-Cryptoxanthin => Zeaxanthin. beta-Cryptoxanthin + 2 Reduced ferredoxin + H+ + Oxygen <=> Zeaxanthin + 2 Oxidized ferredoxin + H2O (R07559, EC 1.14.13.-). Catalysed by beta-carotene hydroxylase: PMT9312_0238.

[Proline biosynthesis, glutamate => proline (module M00015, complete in this genome)]
1) L-Glutamate <=> L-Glutamyl 5-phosphate. ATP + L-Glutamate <=> ADP + L-Glutamyl 5-phosphate (R00239, EC 2.7.2.11). Catalysed by glutamate 5-kinase: PMT9312_0796.
2) L-Glutamyl 5-phosphate <=> L-Glutamate 5-semialdehyde. L-Glutamate 5-semialdehyde + Orthophosphate + NADP+ <=> L-Glutamyl 5-phosphate + NADPH + H+ (R03313, EC 1.2.1.41). Catalysed by glutamate-5-semialdehyde dehydrogenase: PMT9312_0590.
3) L-Glutamate 5-semialdehyde <=> (S)-1-Pyrroline-5-carboxylate. L-Glutamate 5-semialdehyde <=> (S)-1-Pyrroline-5-carboxylate + H2O (R03314). Non-enzymatic.
4) (S)-1-Pyrroline-5-carboxylate <=> L-Proline. L-Proline + NADP+ <=> (S)-1-Pyrroline-5-carboxylate + NADPH + H+ (R01251, EC 1.5.1.2). Catalysed by pyrroline-5-carboxylate reductase: PMT9312_0392.

[UDP-Glc biosynthesis, Glc => UDP-Glc (module M00549, complete in this genome)]
1) alpha-D-Glucose <=> alpha-D-Glucose 6-phosphate. ATP + alpha-D-Glucose <=> ADP + alpha-D-Glucose 6-phosphate (R01786, EC 2.7.1.2). Catalysed by glucokinase: PMT9312_0596.
2) alpha-D-Glucose 6-phosphate <=> D-Glucose 1-phosphate. D-Glucose 1-phosphate <=> alpha-D-Glucose 6-phosphate (R00959, EC 5.4.2.2). Catalysed by phosphoglucomutase: PMT9312_0079.
3) D-Glucose 1-phosphate <=> UDP-glucose. Reaction R00289 (PMT9312_0154), as in step 1 of module M00854.

[Arginine biosynthesis, ornithine => arginine (module M00844, complete in this genome)]
1) Carbamoyl phosphate + L-Ornithine <=> L-Citrulline. Carbamoyl phosphate + L-Ornithine <=> Orthophosphate + L-Citrulline (R01398, EC 2.1.3.3). Catalysed by ornithine carbamoyltransferase: PMT9312_1357.
2) L-Citrulline + L-Aspartate <=> N-(L-Arginino)succinate. ATP + L-Citrulline + L-Aspartate <=> AMP + Diphosphate + N-(L-Arginino)succinate (R01954, EC 6.3.4.5). Catalysed by argininosuccinate synthase: PMT9312_1800.
3) N-(L-Arginino)succinate <=> L-Arginine + Fumarate. N-(L-Arginino)succinate <=> Fumarate + L-Arginine (R01086, EC 4.3.2.1). Catalysed by argininosuccinate lyase: PMT9312_0012.

[Sulfoquinovosyldiacylglycerol (SQDG) biosynthesis, glucose-1P => SQDG (module M01048, complete in this genome)]
1) D-Glucose 1-phosphate <=> UDP-glucose. Reaction R00289 (PMT9312_0154), as in step 1 of module M00854.
2) UDP-glucose <=> UDP-6-sulfoquinovose. UDP-glucose + Sulfite <=> UDP-6-sulfoquinovose + H2O (R05775, EC 3.13.1.1). Catalysed by UDP-sulfoquinovose synthase: PMT9312_1757.
3) UDP-6-sulfoquinovose + 1,2-Diacyl-sn-glycerol <=> Sulfoquinovosyldiacylglycerol. UDP-6-sulfoquinovose + 1,2-Diacyl-sn-glycerol <=> Sulfoquinovosyldiacylglycerol + UDP (R06867). Catalysed by sulfoquinovosyltransferase: PMT9312_1758.

[Cysteine biosynthesis, serine => cysteine (module M00021, complete in this genome)]
1) L-Serine <=> O-Acetyl-L-serine. L-Serine + Acetyl-CoA <=> O-Acetyl-L-serine + CoA (R00586, EC 2.3.1.30). Catalysed by serine O-acetyltransferase: PMT9312_1731.
2) O-Acetyl-L-serine + Hydrogen sulfide <=> L-Cysteine. O-Acetyl-L-serine + Hydrogen sulfide <=> L-Cysteine + Acetate (R00897, EC 2.5.1.47). Catalysed by cysteine synthase: PMT9312_0126, PMT9312_0402.

[GDP-L-Fuc biosynthesis, GDP-Man => GDP-L-Fuc (module M01016, complete in this genome)]
1) GDP-mannose <=> GDP-4-dehydro-6-deoxy-D-mannose. GDP-mannose <=> GDP-4-dehydro-6-deoxy-D-mannose + H2O (R00888, EC 4.2.1.47). Catalysed by GDPmannose 4,6-dehydratase: PMT9312_1316.
2) GDP-4-dehydro-6-deoxy-D-mannose <=> GDP-L-fucose. GDP-L-fucose + NADP+ <=> GDP-4-dehydro-6-deoxy-D-mannose + NADPH + H+ (R05692, EC 1.1.1.271). Catalysed by GDP-L-fucose synthase: PMT9312_1315.

[UDP-GlcA/GalA biosynthesis, UDP-Glc => UDP-GlcA => UDP-GalA (module M00999, complete in this genome)]
1) UDP-glucose <=> UDP-glucuronate. UDP-glucose + H2O + 2 NAD+ <=> UDP-glucuronate + 2 NADH + 2 H+ (R00286, EC 1.1.1.22). Catalysed by UDPglucose 6-dehydrogenase: PMT9312_1312.
2) UDP-glucuronate <=> UDP-D-galacturonate (R01385, EC 5.1.3.6). Catalysed by UDP-glucuronate 4-epimerase: PMT9312_1313.

[Cobalamin biosynthesis, anaerobic, uroporphyrinogen III => sirohydrochlorin => cobyrinate a,c-diamide (module M00924, partly present)]
1) Uroporphyrinogen III <=> Precorrin 2. 2 S-Adenosyl-L-methionine + Uroporphyrinogen III <=> 2 S-Adenosyl-L-homocysteine + Precorrin 2 (R03194, EC 2.1.1.107). Catalysed by uroporphyrin-III C-methyltransferase: PMT9312_1787.
2) Precorrin 2 <=> Sirohydrochlorin. Reaction R03947. No gene is listed for this step.
3) Sirohydrochlorin <=> Cobalt-sirohydrochlorin. Sirohydrochlorin + Cobalt ion <=> Cobalt-sirohydrochlorin + 2 H+ (R05807, EC 4.99.1.3). Catalysed by sirohydrochlorin cobaltochelatase: PMT9312_0646.
4) Cobalt-sirohydrochlorin <=> Cobalt-factor III. Cobalt-sirohydrochlorin + S-Adenosyl-L-methionine <=> Cobalt-factor III + S-Adenosyl-L-homocysteine (R05808, EC 2.1.1.151). Catalysed by precorrin-2/cobalt-factor-2 C20-methyltransferase: PMT9312_0385.
